Ehrlichia ruminantium str. Gardel (ModelSEED/ProjectNotebooks): Alanine, aspartate and glutamate metabolism
Organism: Ehrlichia ruminantium str. Gardel
10 reactions and 9 genes.
The model file names no subsystems; reactions are grouped by the subsystem or pathway that their identifiers have in BiGG, VMH, KEGG or MetaCyc, so a group may be only a fragment of its pathway.

1. L-1-Pyrroline-5-carboxylate:NAD+ oxidoreductase, EC 1.5.1.12
   NAD + 1-Pyrroline-5-carboxylate + 2 H2O <=> NADH + L-Glutamate + H+  (cytosol)
   Genes: peg_667

2. L-Glutamine:D-fructose-6-phosphate aminotransferase (hexose, EC 2.6.1.16
   D-fructose-6-phosphate + L-Glutamine <=> L-Glutamate + D-Glucosamine phosphate  (cytosol)
   Genes: GAP

3. L-Aspartate:2-oxoglutarate aminotransferase, EC 2.6.1.1
   2-Oxoglutarate + L-Aspartate <=> L-Glutamate + Oxaloacetate  (cytosol)
   Genes: peg_589

4. L-Glutamate:NAD+ oxidoreductase (deaminating), EC 1.4.1.2, 1.4.1.3, 1.4.1.4
   NAD + L-Glutamate + H2O <=> 2-Oxoglutarate + NADH + H+ + NH3  (cytosol)
   Genes: peg_526

5. L-Glutamate:NADP+ oxidoreductase (transaminating), EC 1.4.1.13
   2 L-Glutamate + NADP <=> NADPH + 2-Oxoglutarate + H+ + L-Glutamine  (cytosol)
   Genes: peg_519

6. L-Glutamate:ammonia ligase (ADP-forming), EC 6.3.1.2
   ATP + L-Glutamate + NH3 => ADP + H+ + Phosphate + L-Glutamine  (cytosol)
   Genes: peg_135 or peg_224

7. L-Alanine:glyoxylate aminotransferase, EC 2.6.1.44
   L-Alanine + Glyoxalate <=> Glycine + Pyruvate  (cytosol)
   Genes: GAP

8. L-Aspartate:ammonia ligase (AMP-forming), EC 6.3.1.1, 6.3.5.4
   ATP + L-Aspartate + NH3 => PPi + AMP + L-Asparagine  (cytosol)
   Genes: GAP

9. L-Citrulline:L-aspartate ligase (AMP-forming), EC 6.3.4.5
   ATP + L-Aspartate + Citrulline <=> PPi + AMP + L-Argininosuccinate  (cytosol)
   Genes: peg_642

10. N-(L-Argininosuccinate) arginie-lyase, EC 4.3.2.1
   L-Argininosuccinate <=> L-Arginine + Fumarate  (cytosol)
   Genes: peg_17